Lactobacillus plantarum strain WLPL04 (Tjmoutinho/Lactobacillus): Alanine, aspartate and glutamate metabolism
Organism: Lactiplantibacillus plantarum
14 reactions and 20 genes.
The model file names no subsystems; reactions are grouped by the subsystem or pathway that their identifiers have in BiGG, VMH, KEGG or MetaCyc, so a group may be only a fragment of its pathway.

reaction | equation | compartment | EC | gene rule | PMID
Succinate-semialdehyde:NADP+ oxidoreductase | H2O + NADP + 4-Oxobutanoate -> NADPH + Succinate + 2 H+ | cytosol | 1.2.1.16, 1.2.1.79 | 1590_._156_._peg_._2478 | -
N-Acetyl-L-aspartate amidohydrolase | H2O + N-Acetyl-L-aspartate <-> Acetate + L-Aspartate | cytosol | 3.5.1.15 | 1590_._156_._peg_._1187 | -
L-aspartate:L-glutamine amido-ligase (AMP-forming) | H2O + ATP + L-Aspartate + L-Glutamine -> PPi + AMP + L-Glutamate + 2 H+ + L-Asparagine | cytosol | 6.3.5.4 | 1590_._156_._peg_._2472 or 1590_._156_._peg_._2661 | -
L-Glutamate:ammonia ligase (ADP-forming) | ATP + NH3 + L-Glutamate -> ADP + Phosphate + L-Glutamine + H+ | cytosol | 6.3.1.2 | 1590_._156_._peg_._1733 | -
L-Glutamate:NADP+ oxidoreductase (deaminating) | H2O + NADP + L-Glutamate <-> NADPH + NH3 + 2-Oxoglutarate + H+ | cytosol | 1.4.1.3, 1.4.1.4 | 1590_._156_._peg_._2605 | -
L-Aspartate:2-oxoglutarate aminotransferase | 2-Oxoglutarate + L-Aspartate <-> L-Glutamate + Oxaloacetate | cytosol | 2.6.1.1 | 1590_._156_._peg_._1134 or 1590_._156_._peg_._1135 or 1590_._156_._peg_._1448 or 1590_._156_._peg_._2427 or 1590_._156_._peg_._2429 or 1590_._156_._peg_._2824 or 1590_._156_._peg_._663 | -
L-glutamate 1-carboxy-lyase (4-aminobutanoate-forming) | L-Glutamate + H+ -> CO2 + GABA | cytosol | 4.1.1.15 | 1590_._156_._peg_._71 | -
L-Asparagine amidohydrolase | H2O + L-Asparagine -> NH3 + L-Aspartate | cytosol | 3.5.1.1, 3.5.1.38 | 1590_._156_._peg_._1090 | -
L-Aspartate:ammonia ligase (AMP-forming) | ATP + NH3 + L-Aspartate -> PPi + AMP + 2 H+ + L-Asparagine | cytosol | 6.3.1.1, 6.3.5.4 | 1590_._156_._peg_._2681 | -
L-Citrulline:L-aspartate ligase (AMP-forming) | ATP + L-Aspartate + Citrulline <-> PPi + AMP + 2 H+ + L-Argininosuccinate | cytosol | 6.3.4.5 | 1590_._156_._peg_._1361 | -
2-(Nomega-L-arginino)succinate arginine-lyase (fumarate-forming) | L-Argininosuccinate <-> L-Arginine + Fumarate | cytosol | 4.3.2.1 | 1590_._156_._peg_._1362 | -
L-Aspartate ammonia-lyase | L-Aspartate <-> NH3 + Fumarate | cytosol | 3.5.1.38, 4.3.1.1 | 1590_._156_._peg_._2950 | -
Succinate-semialdehyde:NAD+ oxidoreductase | H2O + NAD + 4-Oxobutanoate -> NADH + Succinate + 2 H+ | cytosol | 1.2.1.16, 1.2.1.24 | 1590_._156_._peg_._2478 | -
Carbon-dioxide:ammonia ligase (ADP-forming,carbamate-phosphorylating) | H2O + 2 ATP + CO2 + NH3 <-> 2 ADP + Phosphate + 3 H+ + Carbamoylphosphate | cytosol | 6.3.4.16, 6.3.4.16- | 1590_._156_._peg_._2195 | -